One subsystem of 1218173.9 (emmamglass/ProbioticsAndWomensHealth), a genome-scale metabolic model of Alkalihalobacillus alcalophilus ATCC 27647 = CGMCC 1.3604: 12 reactions and 5 genes.
The model file names no subsystems; reactions are grouped by the subsystem or pathway that their identifiers have in BiGG, VMH, KEGG or MetaCyc, so a group may be only a fragment of its pathway.
The model names genes by KEGG entries, such as sphm:G432_21695. These are probably homologs, not this organism's own genes.

reaction | equation | compartment | EC | gene rule | PMID
rxn03560 | Quinol + O2 → 4-Hydroxymuconic semialdehyde + H+ | cytosol | 1.13.11.-, 1.13.11.66 | sphm:G432_21695 | -
Chloroacetic acid halidohydrolase | H2O + Chloroacetic acid ⇌ H+ + Cl- + Glycolate | cytosol | 3.8.1.2, 3.8.1.3 | gym:GYMC10_4460 | -
LINB2-RXN | 2,4,5-Trichloro-2,5-cyclohexadiene-1-ol + H2O ⇌ 2,5-Dichloro-2,5-cyclohexadiene-1,4-diol + H+ + Cl- | cytosol | 3.8.1.5 | dia:Dtpsy_1592 | -
1,3,4,6-Tetrachloro-1,4-cyclohexadiene chlorohydrolase | 1,3,4,6-Tetrachloro-1,4-cyclohexadiene + H2O ⇌ H+ + Cl- + 2,4,5-Trichloro-2,5-cyclohexadiene-1-ol | cytosol | 3.8.1.5 | dia:Dtpsy_1592 | -
beta-hexachlorocyclohexane halidohydrolase | beta-BHC + H2O ⇌ beta-2,3,4,5,6-Pentachlorocyclohexanol + H+ + Cl- | cytosol | 3.8.1.5 | dia:Dtpsy_1592 | -
beta-2,3,4,5,6-Pentachlorocyclohexanol halidohydrolase | H2O + beta-2,3,4,5,6-Pentachlorocyclohexanol ⇌ beta-2,3,5,6-Tetrachloro-1,4-cyclohexanediol + H+ + Cl- | cytosol | 3.8.1.5 | dia:Dtpsy_1592 | -
4-carboxymethylenebut-2-en-4-olide lactonohydrolase | trans-4-Carboxymethylenebut-2-en-4-olide + H2O ⇌ Maleylacetate + H+ | cytosol | 3.1.1.45 | synp:Syn7502_01864 | -
4-Carboxymethylenebut-2-en-4-olide lactonohydrolase | 4-Carboxymethylenebut-2-en-4-olide + H2O ⇌ H+ + Maleylacetate | cytosol | 3.1.1.45 | synp:Syn7502_01864 | -
4-carboxymethylenebut-2-en-4-olide lactonohydrolase | 2,5-Dichloro-carboxymethylenebut-2-en-4-olide + H2O → 2,5-Dichloro-4-oxohex-2-enedioate + H+ | cytosol | 3.1.1.45 | synp:Syn7502_01864 | -
2,3,5-trichlorodienelactone lactonohydrolase | 2,3,5-Trichlorodienelactone + H2O → 2,3,5-Trichloromaleylacetate + H+ | cytosol | 3.1.1.45 | synp:Syn7502_01864 | -
Protoanemonin lactonohydrolase | Protoanemonin + H2O ⇌ cis-Acetylacrylate + H+ | cytosol | 3.1.1.45 | synp:Syn7502_01864 | -
rxn03706 | 4-Chlorocatechol + O2 → 5-Chloro-2-hydroxymuconic semialdehyde + H+ | cytosol | 1.13.11.2 | bpf:BpOF4_17485 | -

Genes: sphm:G432_21695, gym:GYMC10_4460, dia:Dtpsy_1592, synp:Syn7502_01864, bpf:BpOF4_17485

Subsystem: Chlorocyclohexane and chlorobenzene degradation